AGORA2 Escherichia coli DEC9E: Pyrimidine synthesis
Organism: Escherichia coli DEC9E
23 reactions and 21 genes.

- 2 ATP + L-glutamine + H2O + Bicarbonate => 2 ADP + Carbamoyl phosphate + L-glutamate + 2 H+ + phosphate in the cytosol. Carbamoyl-Phosphate Synthase (Glutamine-Hydrolysing) (EC 6.3.5.5), encoded by 868179.3.28_4.peg or 868179.3.29_1.peg.
- L-aspartate + Carbamoyl phosphate => N-Carbamoyl-L-aspartate + H+ + phosphate in the cytosol. aspartate carbamoyltransferase (EC 2.1.3.2), encoded by 868179.3.5376_5.peg.
- (S)-dihydroorotate + H2O <=> N-Carbamoyl-L-aspartate + H+ in the cytosol. Dihydroorotase (EC 3.5.2.3), encoded by 868179.3.1272_6.peg.
- ATP + L-glutamine + H2O + UTP => ADP + CTP + L-glutamate + 2 H+ + phosphate in the cytosol. CTP Synthase (Glutamine) (EC 6.3.4.2), encoded by 868179.3.3622_19.peg.
- (S)-dihydroorotate + Ubiquinone-8 => Orotate + Ubiquinol-8 in the cytosol. dihydoorotic acid dehydrogenase (quinone8) (EC 1.3.5.2), encoded by 868179.3.1157_12.peg.
- Orotate + 5-Phospho-alpha-D-ribose 1-diphosphate => Orotidine 5-phosphate + Diphosphate in the cytosol. Orotidine-5-phosphate pyrophosphate phosphoribosyltransferase (EC 2.4.2.10), encoded by 868179.3.4775_13.peg.
- H+ + Orotidine 5-phosphate => CO2 + UMP in the cytosol. Orotidine-5-Phosphate Decarboxylase (EC 4.1.1.23), encoded by 868179.3.1763_14.peg.
- (S)-dihydroorotate + Menaquinone 8 => Menaquinol 8 + Orotate in the cytosol. dihydroorotic acid (menaquinone-8) (EC 1.3.5.2), encoded by 868179.3.1157_12.peg.
- ATP + Uridine => ADP + H+ + UMP in the cytosol. Uridine Kinase (ATP:Uridine) (EC 2.7.1.213, 2.7.1.48), encoded by BE89_RS12765 or WP_001295424.1 or (WP_000808376.1 or BE89_RS08695).
- Cytidine + dCTP => CMP + dCDP + H+ in the cytosol. cytidine kinase (dCTP:Cytidine) (EC 2.7.1.48), encoded by BE89_RS12765 or (WP_000808376.1 or BE89_RS08695).
- Cytidine + dUTP => CMP + dUDP + H+ in the cytosol. cytidine kinase (dUTP:Cytidine) (EC 2.7.1.48), encoded by BE89_RS12765 or (BE89_RS08695 or WP_000808376.1).
- Cytidine + dATP => CMP + dADP + H+ in the cytosol. cytidine kinase (dATP:Cytidine) (EC 2.7.1.48), encoded by BE89_RS12765 or (WP_000808376.1 or BE89_RS08695).
- Cytidine + dGTP => CMP + dGDP + H+ in the cytosol. cytidine kinase (dGTP:Cytidine) (EC 2.7.1.48), encoded by BE89_RS12765 or (WP_000808376.1 or BE89_RS08695).
- Cytidine + dTTP => CMP + dTDP + H+ in the cytosol. cytidine kinase (dTTP:Cytidine) (EC 2.7.1.48), encoded by BE89_RS12765 or (BE89_RS08695 or WP_000808376.1).
- GTP + Uridine => GDP + H+ + UMP in the cytosol. uridine kinase (GTP:Uridine) (EC 2.7.1.48), encoded by BE89_RS12765 or WP_001295424.1 or (WP_000808376.1 or BE89_RS08695).
- ITP(3-) + Uridine => H+ + IDP(3-) + UMP in the cytosol. uridine kinase (ITP:Uridine) (EC 2.7.1.48), encoded by BE89_RS12765 or WP_001295424.1 or (BE89_RS08695 or WP_000808376.1).
- Uridine + UTP => H+ + UDP + UMP in the cytosol. uridine kinase (UTP:Uridine) (EC 2.7.1.48), encoded by BE89_RS12765 or (BE89_RS08695 or WP_000808376.1).
- dCTP + Uridine => dCDP + H+ + UMP in the cytosol. uridine kinase (dCTP:Uridine) (EC 2.7.1.48), encoded by BE89_RS12765 or (BE89_RS08695 or WP_000808376.1).
- dUTP + Uridine => dUDP + H+ + UMP in the cytosol. uridine kinase (dUTP:Uridine) (EC 2.7.1.48), encoded by BE89_RS12765 or (BE89_RS08695 or WP_000808376.1).
- dATP + Uridine => dADP + H+ + UMP in the cytosol. uridine kinase (dATP:Uridine) (EC 2.7.1.48), encoded by BE89_RS12765 or (BE89_RS08695 or WP_000808376.1).
- dGTP + Uridine => dGDP + H+ + UMP in the cytosol. uridine kinase (dGTP:Uridine) (EC 2.7.1.48), encoded by BE89_RS12765 or (BE89_RS08695 or WP_000808376.1).
- dTTP + Uridine => dTDP + H+ + UMP in the cytosol. uridine kinase (dTTP:Uridine) (EC 2.7.1.48), encoded by BE89_RS12765 or (BE89_RS08695 or WP_000808376.1).
- alpha-D-Ribose 5-phosphate + uracil <=> H2O + Pseudouridine 5-phosphate in the cytosol. yUMP synthetase (EC 4.2.1.70), encoded by (BE89_RS06300 and BE89_RS11445) or (BE89_RS12225 and BE89_RS24470 and (WP_000846343.1 or BE89_RS18925) and BE89_RS09960 and BE89_RS17760 and BE89_RS17060).

Genes: 868179.3.5376_5.peg, 868179.3.28_4.peg, 868179.3.29_1.peg, 868179.3.3622_19.peg, 868179.3.1157_12.peg, 868179.3.1272_6.peg, 868179.3.1763_14.peg, 868179.3.4775_13.peg, BE89_RS12765, WP_001295424.1, WP_000808376.1, BE89_RS08695, BE89_RS06300, BE89_RS11445, BE89_RS12225, BE89_RS24470, WP_000846343.1, BE89_RS18925, BE89_RS09960, BE89_RS17760, BE89_RS17060